One subsystem of Saha2011- Genome-scale metabolic network of Zea mays (iRS1563) (LucianaMartins26/DielModels), a genome-scale metabolic model of Zea mays: 20 reactions and 17 genes.
The model file names no subsystems; reactions are grouped by the subsystem or pathway that their identifiers have in BiGG, VMH, KEGG or MetaCyc, so a group may be only a fragment of its pathway.

reaction | equation | compartment | EC | gene rule | PMID
Butanoyl-CoA:(acceptor) 2,3-oxidoreductase; Butanoyl-CoA:NAD+ trans-2-oxidoreductase | NAD+ Day + Butanoyl-CoA Day ⇌ NADH Day + H+ Day + Crotonoyl-CoA Day | cytoplasm Day | - | LOC100272666 [GRMZM2G012391] | -
N6-(L-1,3-Dicarboxypropyl)-L-lysine:NAD+ oxidoreductase; N6-(L-1,3-Dicarboxypropyl)-L-lysine:NAD+ oxidoreductase (L-glutamate-forming) | H2O Day + NAD+ Day + N6-(L-1,3-Dicarboxypropyl)-L-lysine Day ⇌ NADH Day + L-Glutamate Day + H+ Day + L-2-Aminoadipate 6-semialdehyde Day | cytoplasm Day | - | LOC542558 [GRMZM2G168143] or LOC542713 [GRMZM2G058760] or LOC542713 [GRMZM2G058760] or LOC541626 [GRMZM2G059083] | -
L-2-Aminoadipate-6-semialdehyde:NAD+ 6-oxidoreductase | H2O Day + NAD+ Day + L-2-Aminoadipate 6-semialdehyde Day ⇌ NADH Day + 2 H+ Day + L-2-Aminoadipate Day | cytoplasm Day | - | (LOC100285945 [GRMZM2G132903] and LOC100285945 [GRMZM2G132903]) or LOC100283153 [GRMZM2G033491] or LOC100284299 [GRMZM2G094655] | -
2-Oxoadipate:lipoamde 2-oxidoreductase(decarboxylating and acceptor-succinylating) | H+ Day + 2-Oxoadipate Day + Enzyme N6-(lipoyl)lysine Day → CO2 Day + [Dihydrolipoyllysine-residue succinyltransferase] Day | cytoplasm Day | - | LOC103643901 [GRMZM2G155323] | -
Glutaryl-CoA:dihydrolipoamide S-succinyltransferase | Glutaryl-CoA Day + Enzyme N6-(dihydrolipoyl)lysine Day ⇌ CoA Day + [Dihydrolipoyllysine-residue succinyltransferase] Day | cytoplasm Day | - | LOC100191875 [GRMZM2G112728] or LOC100285808 [GRMZM2G097283] or LOC100191875 [GRMZM2G112728] or LOC100192579 [GRMZM2G033219] or LOC100274057 [GRMZM2G178859] | -
L-Pipecolate:oxygen 1,6-oxidoreductase | Oxygen Day + L-Pipecolate Day ⇌ H2O2 Day + H+ Day + (S)-2,3,4,5-Tetrahydropyridine-2-carboxylate Day | cytoplasm Day | - | LOC732800 [GRMZM2G165390] | -
5,10-Methylenetetrahydrofolate:glycine hydroxymethyltransferase | Glycine Day + 4-Trimethylammoniobutanal Day → 3-Hydroxy-N6,N6,N6-trimethyl-L-lysine Day | cytoplasm Day | - | GRMZM2G034143 | -
rxn02605 | Cadaverine Day ⇌ Piperideine Day | cytoplasm Day | - | LOC100273486 [GRMZM2G344476] | -
rxn11598 | H2O Day + Protein N6,N6,N6-trimethyl-L-lysine Day → Protein Day + N6,N6,N6-Trimethyl-L-lysine Day | cytoplasm Day | - | LOC103654297 [GRMZM2G103281] | -
S-Adenosyl-L-methionine:cytochrome-c-L-lysine N6-methyltransferase | S-Adenosyl-L-methionine Day + Protein N6,N6-dimethyl-L-lysine Day ⇌ S-Adenosyl-L-homocysteine Day + Protein N6,N6,N6-trimethyl-L-lysine Day | mitochondrion Day | - | LOC100280714 [GRMZM2G022563] | -
Butanoyl-CoA:(acceptor) 2,3-oxidoreductase; Butanoyl-CoA:NAD+ trans-2-oxidoreductase | Butanoyl-CoA Night + NAD+ Night ⇌ Crotonoyl-CoA Night + NADH Night + H+ Night | cytoplasm Night | - | - | -
N6-(L-1,3-Dicarboxypropyl)-L-lysine:NAD+ oxidoreductase; N6-(L-1,3-Dicarboxypropyl)-L-lysine:NAD+ oxidoreductase (L-glutamate-forming) | H2O Night + NAD+ Night + N6-(L-1,3-Dicarboxypropyl)-L-lysine Night ⇌ L-2-Aminoadipate 6-semialdehyde Night + NADH Night + L-Glutamate Night + H+ Night | cytoplasm Night | - | - | -
L-2-Aminoadipate-6-semialdehyde:NAD+ 6-oxidoreductase | H2O Night + NAD+ Night + L-2-Aminoadipate 6-semialdehyde Night ⇌ NADH Night + 2 H+ Night + L-2-Aminoadipate Night | cytoplasm Night | - | - | -
2-Oxoadipate:lipoamde 2-oxidoreductase(decarboxylating and acceptor-succinylating) | H+ Night + 2-Oxoadipate Night + Enzyme N6-(lipoyl)lysine Night → [Dihydrolipoyllysine-residue succinyltransferase] Night + CO2 Night | cytoplasm Night | - | - | -
Glutaryl-CoA:dihydrolipoamide S-succinyltransferase | Enzyme N6-(dihydrolipoyl)lysine Night + Glutaryl-CoA Night ⇌ CoA Night + [Dihydrolipoyllysine-residue succinyltransferase] Night | cytoplasm Night | - | - | -
L-Pipecolate:oxygen 1,6-oxidoreductase | Oxygen Night + L-Pipecolate Night ⇌ (S)-2,3,4,5-Tetrahydropyridine-2-carboxylate Night + H2O2 Night + H+ Night | cytoplasm Night | - | - | -
5,10-Methylenetetrahydrofolate:glycine hydroxymethyltransferase | 4-Trimethylammoniobutanal Night + Glycine Night → 3-Hydroxy-N6,N6,N6-trimethyl-L-lysine Night | cytoplasm Night | - | - | -
rxn02605 | Cadaverine Night ⇌ Piperideine Night | cytoplasm Night | - | - | -
rxn11598 | Protein N6,N6,N6-trimethyl-L-lysine Night + H2O Night → N6,N6,N6-Trimethyl-L-lysine Night + Protein Night | cytoplasm Night | - | - | -
S-Adenosyl-L-methionine:cytochrome-c-L-lysine N6-methyltransferase | Protein N6,N6-dimethyl-L-lysine Night + S-Adenosyl-L-methionine Night ⇌ Protein N6,N6,N6-trimethyl-L-lysine Night + S-Adenosyl-L-homocysteine Night | mitochondrion Night | - | - | -

Genes: LOC100272666, LOC103643901, LOC732800, LOC542558, LOC542713, LOC541626, LOC100191875, LOC100285808, LOC100192579, LOC100274057, LOC100285945, LOC100283153, LOC100284299, GRMZM2G034143, LOC100273486, LOC103654297, LOC100280714

Subsystem: Lysine degradation